De Novo Triacylglycerol Biosynthesis TG(18:3(6Z,9Z,12Z)/20:5(5Z,8Z,11Z,14Z,17Z)/22:5(4Z,7Z,10Z,13Z,16Z)) (SMP0024692, PW025567)

Organism: Homo sapiens
Category: Metabolic

Summary:
A triglyceride (TG, triacylglycerol, TAG, or triacylglyceride) is an ester derived from glycerol and three fatty acids. Triglycerides are the main constituents of body fat in humans and other animals, as well as vegetable fat. They are also present in the blood to enable the bidirectional transference of adipose fat and blood glucose from the liver, and are a major component of human skin oils. (Wikipedia) De novo biosynthesis of triglycerides is also known as the phosphatidic acid pathway, and it is mainly associated with the liver and adipose tissue. All membrane-localized enzymes are coloured dark green in the image. First, dihydroxyacetone phosphate (or glycerone phosphate) from glycolysis is used by the cytosolic enzyme glycerol-3-phosphate dehydrogenase [NAD(+)] to synthesize sn-glycerol 3-phosphate. Second, the mitochondrial outer membrane enzyme glycerol-3-phosphate acyltransferase esterifies an acyl-group to the sn-1 position of sn-glycerol 3-phosphate to form 1-acyl-sn-glycerol 3-phosphate (lysophosphatidic acid or LPA). The next three steps are localized to the endoplasmic reticulum membrane. The enzyme 1-acyl-sn-glycerol-3-phosphate acyltransferase converts LPA into phosphatidic acid (1,2-diacyl-sn-glycerol 3-phosphate) by esterifying an acyl-group to the sn-2 position of the glycerol backbone. Next, magnesium-dependent phosphatidate phosphatase catalyzes the conversion of phosphatidic acid into diacylglycerol. Last, the enzyme diacylglycerol O-acyltransferase synthesizes triacylglycerol from diacylglycerol and a fatty acyl-CoA.

Steps:
1. NADH + Dihydroxyacetone phosphate + Hydrogen Ion => NAD + Glycerol 3-phosphate; catalyst: Glycerol-3-phosphate dehydrogenase [NAD(+)], cytoplasmic (GPD1)
2. gamma-Linolenoyl-CoA + Glycerol 3-phosphate => Coenzyme A + LPA(18:3(6Z,9Z,12Z)/0:0); catalyst: Glycerol-3-phosphate acyltransferase 1, mitochondrial (GPAM)
3. Eicosapentaenoyl-CoA + LPA(18:3(6Z,9Z,12Z)/0:0) => Coenzyme A + PA(18:3(6Z,9Z,12Z)/20:5(5Z,8Z,11Z,14Z,17Z)); catalyst: 1-acyl-sn-glycerol-3-phosphate acyltransferase alpha (AGPAT1)
4. Water + PA(18:3(6Z,9Z,12Z)/20:5(5Z,8Z,11Z,14Z,17Z)) => Phosphate + DG(18:3(6Z,9Z,12Z)/20:5(5Z,8Z,11Z,14Z,17Z)/0:0); catalyst: Phosphatidate phosphatase LPIN1 (LPIN1)
5. Osbondoyl-CoA + DG(18:3(6Z,9Z,12Z)/20:5(5Z,8Z,11Z,14Z,17Z)/0:0) => TG(18:3(6Z,9Z,12Z)/20:5(5Z,8Z,11Z,14Z,17Z)/22:5(4Z,7Z,10Z,13Z,16Z)) + Coenzyme A; catalyst: Diacylglycerol O-acyltransferase 1 (DGAT1)

Linked pathways:
Glycolysis via Dihydroxyacetone phosphate

Proteins:
Glycerol-3-phosphate acyltransferase 1, mitochondrial (GPAM, Q9HCL2); Glycerol-3-phosphate dehydrogenase [NAD(+)], cytoplasmic (GPD1, P21695); 1-acyl-sn-glycerol-3-phosphate acyltransferase alpha (AGPAT1, Q99943); Diacylglycerol O-acyltransferase 1 (DGAT1, O75907); Phosphatidate phosphatase LPIN1 (LPIN1, Q14693)

Metabolites:
Coenzyme A; DG(18:3(6Z,9Z,12Z)/20:5(5Z,8Z,11Z,14Z,17Z)/0:0); Dihydroxyacetone phosphate; Eicosapentaenoyl-CoA; Glycerol 3-phosphate; Hydrogen Ion; LPA(18:3(6Z,9Z,12Z)/0:0); NAD; NADH; Osbondoyl-CoA; PA(18:3(6Z,9Z,12Z)/20:5(5Z,8Z,11Z,14Z,17Z)); Phosphate; TG(18:3(6Z,9Z,12Z)/20:5(5Z,8Z,11Z,14Z,17Z)/22:5(4Z,7Z,10Z,13Z,16Z)); Water; gamma-Linolenoyl-CoA

References:
PMID 18238778, PMID 21873652, PMID 16214399, PMID 8944226, PMID 24549054, PMID 7772607, PMID 14702039, PMID 17974005